# Biosynthesis of secondary metabolites - Komagataeibacter europaeus (part 2 of 2)
KEGG pathway keu01110
Organism: Komagataeibacter europaeus (Prokaryotes > Bacteria > Alphaproteobacteria > Komagataeibacter)
Genes are placed on KEGG's reference pathway by orthology. The organism may not use every step.
Only part of this genome's gene assignments is listed here.

Further reactions
- Malonyl-CoA <=> Dodecanoyl-[acyl-carrier protein]. Malonyl-CoA + Acetyl-CoA <=> Dodecanoyl-[acyl-carrier protein] (R11671). Catalysed by 3-oxoacyl-[acyl-carrier protein] reductase: fabG (S101446_00040), S101446_01037; enoyl-[acyl-carrier protein] reductase I: fabI (S101446_01001); [acyl-carrier-protein] S-malonyltransferase: fabD.
- L-Aspartate <=> Oxaloacetate. L-Aspartate + 2-Oxoglutarate <=> Oxaloacetate + L-Glutamate (R00355, EC 2.6.1.1). Catalysed by aspartate aminotransferase: aspB, S101446_01403, S101446_01404.
- Pyruvate <=> Phosphoenolpyruvate. ATP + Pyruvate <=> ADP + Phosphoenolpyruvate (R00200, EC 2.7.1.40). Catalysed by pyruvate kinase: S101446_02257.
- Pyruvate <=> Acetyl-CoA. Pyruvate + CoA + NAD+ <=> Acetyl-CoA + CO2 + NADH + H+ (R00209, EC 1.2.1.104). Catalysed by pyruvate dehydrogenase E1 component subunit alpha: pdhA (S101446_01151); pyruvate dehydrogenase E1 component subunit beta: S101446_01150; dihydrolipoyl dehydrogenase: pdhD, S101446_02462; pyruvate dehydrogenase E2 component (dihydrolipoyllysine-residue acetyltransferase): dlsT (S101446_01149), S101446_03130.
- 4-Coumarate <=> 4-Hydroxystyrene. 4-Coumarate <=> 4-Hydroxystyrene + CO2 (R02952, EC 4.1.1.102). Catalysed by flavin prenyltransferase: ubiX.
- 3,4-Dihydroxy-L-phenylalanine <=> Dopamine. 3,4-Dihydroxy-L-phenylalanine <=> Dopamine + CO2 (R02080, EC 4.1.1.28). Catalysed by aromatic-L-amino-acid/L-tryptophan decarboxylase: S101446_00937.
- Dopamine <=> 3,4-Dihydroxyphenylacetaldehyde. Dopamine + H2O + Oxygen <=> 3,4-Dihydroxyphenylacetaldehyde + Ammonia + Hydrogen peroxide (R04300, EC 1.4.3.4). Catalysed by monoamine oxidase: aofH (S101446_00214), S101446_00419.
- L-Tyrosine <=> 3-(4-Hydroxyphenyl)pyruvate. L-Tyrosine + 2-Oxoglutarate <=> 3-(4-Hydroxyphenyl)pyruvate + L-Glutamate (R00734, EC 2.6.1.1, 2.6.1.9). Catalysed by aspartate aminotransferase: aspB, S101446_01403, S101446_01404; histidinol-phosphate aminotransferase: hisC, S101446_02548.
- L-Tyrosine <=> Tyramine. L-Tyrosine <=> Tyramine + CO2 (R00736, EC 4.1.1.28). Catalysed by aromatic-L-amino-acid/L-tryptophan decarboxylase: S101446_00937.
- Dimethylallyl diphosphate <=> tRNA containing 6-isopentenyladenosine. Dimethylallyl diphosphate + tRNA adenine <=> Diphosphate + tRNA containing 6-isopentenyladenosine (R01122, EC 2.5.1.75). Catalysed by tRNA dimethylallyltransferase: miaA (S101446_02212).
- Dimethylallyl diphosphate <=> 1-Hydroxy-2-methyl-2-butenyl 4-diphosphate. Dimethylallyl diphosphate + 2 Oxidized ferredoxin + H2O <=> 1-Hydroxy-2-methyl-2-butenyl 4-diphosphate + 2 Reduced ferredoxin + 2 H+ (R08210, EC 1.17.7.4). Catalysed by 4-hydroxy-3-methylbut-2-en-1-yl diphosphate reductase: ispH.
- Menaquinone <=> Menaquinol. Menaquinone + H+ + NADH <=> Menaquinol + NAD+ (R02964, EC 1.6.5.2). Catalysed by NAD(P)H dehydrogenase (quinone): wrbA (S101446_00505).
- Phylloquinol <=> Phylloquinone. Phylloquinone + NADH + H+ <=> Phylloquinol + NAD+ (R03816, EC 1.6.5.2). Catalysed by NAD(P)H dehydrogenase (quinone): wrbA.
- (S)-2-Acetolactate <=> (R)-Acetoin. (S)-2-Acetolactate <=> (R)-Acetoin + CO2 (R02948, EC 4.1.1.5). Catalysed by acetolactate decarboxylase: alsD (S101446_01950).
- Diacetyl <=> (S)-Acetoin. Diacetyl + NADH + H+ <=> (S)-Acetoin + NAD+ (R09078, EC 1.1.1.304). Catalysed by meso-butanediol dehydrogenase / (S,S)-butanediol dehydrogenase / diacetyl reductase: S101446_00255.
- 2-Oxoglutarate <=> Succinyl-CoA. 2-Oxoglutarate + CoA + NAD+ <=> Succinyl-CoA + CO2 + NADH + H+ (R08549, EC 1.2.1.105). Catalysed by 2-oxoglutarate dehydrogenase E1 component: ogdH (S101446_02460); dihydrolipoyl dehydrogenase: pdhD, S101446_02462; 2-oxoglutarate dehydrogenase E2 component (dihydrolipoamide succinyltransferase): S101446_02461.
- L-Glutamate <=> 2-Oxoglutarate. 2 L-Glutamate + NADP+ <=> L-Glutamine + 2-Oxoglutarate + NADPH + H+ (R00114, EC 1.4.1.13). Catalysed by glutamate synthase (NADPH) large chain: S101446_02946; glutamate synthase (NADPH) small chain: S101446_02945.
- L-Glutamate <=> L-Glutamyl 5-phosphate. ATP + L-Glutamate <=> ADP + L-Glutamyl 5-phosphate (R00239, EC 2.7.2.11). Catalysed by glutamate 5-kinase: proB (S101446_01189).
- L-Glutamate <=> N-Acetyl-L-glutamate. Acetyl-CoA + L-Glutamate <=> CoA + N-Acetyl-L-glutamate (R00259, EC 2.3.1.1). Catalysed by glutamate N-acetyltransferase / amino-acid N-acetyltransferase: argJ (S101446_01927).
- N-Acetyl-L-glutamate <=> N-Acetyl-L-glutamate 5-phosphate. ATP + N-Acetyl-L-glutamate <=> ADP + N-Acetyl-L-glutamate 5-phosphate (R02649, EC 2.7.2.8). Catalysed by acetylglutamate kinase: argB (S101446_02928).
- Uroporphyrinogen I <=> Coproporphyrinogen I. Uroporphyrinogen I <=> Coproporphyrinogen I + 4 CO2 (R04972, EC 4.1.1.37). Catalysed by uroporphyrinogen decarboxylase: hemE.
- Heme <=> Heme O. Heme + H2O + trans,trans-Farnesyl diphosphate <=> Heme O + Diphosphate (R07411, EC 2.5.1.141). Catalysed by heme o synthase: cyoE (S101446_02955).
- Heme O <=> Heme A. Heme O + H2O + 2 Acceptor <=> Heme A + 2 Reduced acceptor (R07412, EC 1.17.99.9). Catalysed by heme a synthase: S101446_02398.
- 3-Phospho-D-glycerate <=> 3-Phospho-D-glyceroyl phosphate. ATP + 3-Phospho-D-glycerate <=> ADP + 3-Phospho-D-glyceroyl phosphate (R01512, EC 2.7.2.3). Catalysed by phosphoglycerate kinase: S101446_02794.
- 3-Phospho-D-glycerate <=> 3-Phosphonooxypyruvate. 3-Phospho-D-glycerate + NAD+ <=> 3-Phosphonooxypyruvate + NADH + H+ (R01513, EC 1.1.1.95). Catalysed by D-3-phosphoglycerate dehydrogenase / 2-oxoglutarate reductase: serA (S101446_00923).
- L-Serine <=> Pyruvate. L-Serine <=> Pyruvate + Ammonia (R00220, EC 4.3.1.19). Catalysed by threonine dehydratase: ilvA (S101446_01467).
- L-Serine <=> O-Phospho-L-serine. O-Phospho-L-serine + H2O <=> L-Serine + Orthophosphate (R00582, EC 3.1.3.3). Catalysed by phosphoserine phosphatase: serB (S101446_02213).
- O-Phospho-L-serine <=> 3-Phosphonooxypyruvate. O-Phospho-L-serine + 2-Oxoglutarate <=> 3-Phosphonooxypyruvate + L-Glutamate (R04173, EC 2.6.1.52). Catalysed by phosphoserine aminotransferase: serC (S101446_02830).
- L-Cystathionine <=> L-Homocysteine. L-Cystathionine + H2O <=> L-Homocysteine + Ammonia + Pyruvate (R01286, EC 4.4.1.13). Catalysed by cysteine-S-conjugate beta-lyase: metC (S101446_01123).
- L-Homocysteine <=> L-Methionine. 5-Methyltetrahydrofolate + L-Homocysteine <=> Tetrahydrofolate + L-Methionine (R00946, EC 2.1.1.13). Catalysed by 5-methyltetrahydrofolate--homocysteine methyltransferase: metH (S101446_02509).
- 2-(2'-Methylthio)ethylmalic acid <=> 3-(2'-Methylthio)ethylmalic acid (R08620, EC 4.2.1.170). Catalysed by 3-isopropylmalate/(R)-2-methylmalate dehydratase large subunit: leuC.
- 2-Oxo-5-methylthiopentanoic acid <=> Homomethionine. 2-Oxo-5-methylthiopentanoic acid + L-Amino acid <=> Homomethionine + 2-Oxo acid (R08622, EC 2.6.1.-). Catalysed by branched-chain amino acid aminotransferase: ilvE, S101446_02485.
- D-Glycerate <=> 2-Phospho-D-glycerate. D-Glycerate + ATP <=> 2-Phospho-D-glycerate + ADP (R08572, EC 2.7.1.165). Catalysed by glycerate 2-kinase: S101446_02803.
- 2-Phospho-D-glycerate <=> Phosphoenolpyruvate. 2-Phospho-D-glycerate <=> Phosphoenolpyruvate + H2O (R00658, EC 4.2.1.11). Catalysed by enolase 1/2/3: S101446_00974, S101446_03100.
- 2-Phospho-D-glycerate <=> 3-Phospho-D-glycerate (R01518, EC 5.4.2.12). Catalysed by 2,3-bisphosphoglycerate-independent phosphoglycerate mutase: gpmI (S101446_01470).
- Ammonia <=> L-Glutamine. L-Glutamine + H2O <=> L-Glutamate + Ammonia (R00256, EC 3.5.1.2, 6.3.5.5). Catalysed by carbamoyl-phosphate synthase large subunit: carB; carbamoyl-phosphate synthase small subunit: carA; phosphoribosylformylglycinamidine synthase subunit PurQ / glutaminase: S101446_01135.
- L-Proline <=> (S)-1-Pyrroline-5-carboxylate. L-Proline + NAD+ <=> (S)-1-Pyrroline-5-carboxylate + NADH + H+ (R01248, EC 1.5.1.2). Catalysed by pyrroline-5-carboxylate reductase: proC (S101446_02651).
- L-Proline <=> (S)-1-Pyrroline-5-carboxylate. L-Proline + NADP+ <=> (S)-1-Pyrroline-5-carboxylate + NADPH + H+ (R01251, EC 1.5.1.2). Catalysed by pyrroline-5-carboxylate reductase: proC.
- ATP + Glycerol <=> ADP + sn-Glycerol 3-phosphate (R00847, EC 2.7.1.30). Catalysed by glycerol kinase: glpK (S101446_00376).
- ATP + Glycerone <=> ADP + Glycerone phosphate (R01011, EC 2.7.1.29). Catalysed by glycerone kinase: dak1 (S101446_00902).
- Links D-Glyceraldehyde and D-Glycerate. D-Glyceraldehyde + NAD+ + H2O <=> D-Glycerate + NADH + H+ (R01752, EC 1.2.1.3). Catalysed by aldehyde dehydrogenase (NAD+): S101446_00292.
- Phosphatidate <=> CDP-diacylglycerol. CDP-diacylglycerol + H2O <=> CMP + Phosphatidate (R01797, EC 3.6.1.26). Catalysed by CDP-diacylglycerol pyrophosphatase: S101446_00440.
- CDP-diacylglycerol <=> Phosphatidylserine. CDP-diacylglycerol + L-Serine <=> CMP + Phosphatidylserine (R01800, EC 2.7.8.8). Catalysed by CDP-diacylglycerol---serine O-phosphatidyltransferase: cho1 (S101446_01436).
- Phosphatidylserine <=> Phosphatidylethanolamine. Phosphatidylserine <=> Phosphatidylethanolamine + CO2 (R02055, EC 4.1.1.65). Catalysed by phosphatidylserine decarboxylase: pisD (S101446_01435).
- Phosphatidate <=> CDP-diacylglycerol. CTP + Phosphatidate <=> Diphosphate + CDP-diacylglycerol (R01799, EC 2.7.7.41). Catalysed by phosphatidate cytidylyltransferase: cds1 (S101446_02913).
- Phosphatidate <=> 1-Acyl-sn-glycerol 3-phosphate. Phosphatidate + CoA <=> 1-Acyl-sn-glycerol 3-phosphate + Acyl-CoA (R02241, EC 2.3.1.51). Catalysed by 1-acyl-sn-glycerol-3-phosphate acyltransferase: plsC (S101446_01425).
- Phosphatidylcholine <=> 1,2-Diacyl-sn-glycerol. Phosphatidylcholine + H2O <=> 1,2-Diacyl-sn-glycerol + Choline phosphate (R01312, EC 3.1.4.3). Catalysed by phospholipase C: S101446_00258, S101446_03389.
- 1,2-Diacyl-sn-glycerol <=> Phosphatidate. ATP + 1,2-Diacyl-sn-glycerol <=> ADP + Phosphatidate (R02240, EC 2.7.1.107). Catalysed by diacylglycerol kinase (ATP): dagK (S101446_00338).
- Phosphatidylethanolamine <=> 1,2-Diacyl-sn-glycerol. Phosphatidylethanolamine + H2O <=> 1,2-Diacyl-sn-glycerol + Ethanolamine phosphate (R02052, EC 3.1.4.3). Catalysed by phospholipase C: S101446_00258, S101446_03389.
- Phosphatidylethanolamine <=> Phosphatidyl-N-methylethanolamine. S-Adenosyl-L-methionine + Phosphatidylethanolamine <=> S-Adenosyl-L-homocysteine + Phosphatidyl-N-methylethanolamine (R02056, EC 2.1.1.17). Catalysed by phosphatidylethanolamine/phosphatidyl-N-methylethanolamine N-methyltransferase: pmtA (S101446_02953).
- Phosphatidyl-N-methylethanolamine <=> Phosphatidyl-N-dimethylethanolamine. S-Adenosyl-L-methionine + Phosphatidyl-N-methylethanolamine <=> S-Adenosyl-L-homocysteine + Phosphatidyl-N-dimethylethanolamine (R03424, EC 2.1.1.71). Catalysed by phosphatidylethanolamine/phosphatidyl-N-methylethanolamine N-methyltransferase: pmtA.
- Phosphatidyl-N-dimethylethanolamine <=> Phosphatidylcholine. S-Adenosyl-L-methionine + Phosphatidyl-N-dimethylethanolamine <=> S-Adenosyl-L-homocysteine + Phosphatidylcholine (R01320, EC 2.1.1.71). Catalysed by phosphatidylethanolamine/phosphatidyl-N-methylethanolamine N-methyltransferase: pmtA.
- ADP <=> ATP. ATP + NDP <=> ADP + Nucleoside triphosphate (R00331, EC 2.7.4.6). Catalysed by nucleoside-diphosphate kinase: S101446_03015.
- L-Glutamate 5-semialdehyde <=> L-Glutamyl 5-phosphate. L-Glutamate 5-semialdehyde + Orthophosphate + NADP+ <=> L-Glutamyl 5-phosphate + NADPH + H+ (R03313, EC 1.2.1.41). Catalysed by glutamate-5-semialdehyde dehydrogenase: proA (S101446_02664).
- N-Acetyl-L-glutamate 5-semialdehyde <=> N-Acetyl-L-glutamate 5-phosphate. N-Acetyl-L-glutamate 5-semialdehyde + Orthophosphate + NADP+ <=> N-Acetyl-L-glutamate 5-phosphate + NADPH + H+ (R03443, EC 1.2.1.38). Catalysed by N-acetyl-gamma-glutamyl-phosphate reductase: argC (S101446_02828).
- L-Ornithine <=> Putrescine. L-Ornithine <=> Putrescine + CO2 (R00670, EC 4.1.1.17). Catalysed by ornithine decarboxylase: odc1 (S101446_02408).
- S-Adenosylmethioninamine + Putrescine <=> Spermidine. S-Adenosylmethioninamine + Putrescine <=> 5'-Methylthioadenosine + Spermidine (R01920, EC 2.5.1.16). Catalysed by spermidine synthase: speE (S101446_02779).
- sn-Glycerol 3-phosphate <=> Glycerone phosphate. sn-Glycerol 3-phosphate + NAD+ <=> Glycerone phosphate + NADH + H+ (R00842, EC 1.1.1.94). Catalysed by glycerol-3-phosphate dehydrogenase (NAD(P)+): gpsA (S101446_02968).
- sn-Glycerol 3-phosphate <=> Glycerone phosphate. sn-Glycerol 3-phosphate + NADP+ <=> Glycerone phosphate + NADPH + H+ (R00844, EC 1.1.1.94). Catalysed by glycerol-3-phosphate dehydrogenase (NAD(P)+): gpsA.
- sn-Glycerol 3-phosphate <=> Glycerone phosphate. sn-Glycerol 3-phosphate + FAD <=> Glycerone phosphate + FADH2 (R00848, EC 1.1.5.3). Catalysed by glycerol-3-phosphate dehydrogenase: glpA (S101446_00375).
- sn-Glycerol 3-phosphate <=> 1-Acyl-sn-glycerol 3-phosphate. Acyl phosphate + sn-Glycerol 3-phosphate <=> 1-Acyl-sn-glycerol 3-phosphate + Orthophosphate (R12241, EC 2.3.1.275). Catalysed by acyl phosphate:glycerol-3-phosphate acyltransferase: plsY (S101446_01794).
- D-Ribulose 5-phosphate <=> D-Xylulose 5-phosphate (R01529, EC 5.1.3.1). Catalysed by ribulose-phosphate 3-epimerase: S101446_02721.
- 2-Polyprenyl-6-methoxy-1,4-benzoquinone <=> 2-Polyprenyl-3-methyl-6-methoxy-1,4-benzoquinone. 2-Polyprenyl-6-methoxy-1,4-benzoquinone + S-Adenosyl-L-methionine <=> 2-Polyprenyl-3-methyl-6-methoxy-1,4-benzoquinone + S-Adenosyl-L-homocysteine (R08774). Catalysed by demethylmenaquinone methyltransferase / 2-methoxy-6-polyprenyl-1,4-benzoquinol methylase: ubiE.
- D-Fructose 1,6-bisphosphate <=> Glycerone phosphate + D-Glyceraldehyde 3-phosphate (R01068, EC 4.1.2.13). Catalysed by fructose-bisphosphate aldolase, class I: aldO (S101446_00550), S101446_00741; fructose-bisphosphate aldolase, class II: fbaA (S101446_00378).
- D-Glyceraldehyde 3-phosphate <=> Glycerone phosphate (R01015, EC 5.3.1.1). Catalysed by triosephosphate isomerase (TIM): tpiA (S101446_01158).
- D-Glyceraldehyde 3-phosphate <=> 3-Phospho-D-glyceroyl phosphate. D-Glyceraldehyde 3-phosphate + Orthophosphate + NAD+ <=> 3-Phospho-D-glyceroyl phosphate + NADH + H+ (R01061, EC 1.2.1.12). Catalysed by glyceraldehyde 3-phosphate dehydrogenase (phosphorylating): gapA (S101446_02795).
- D-Glyceraldehyde 3-phosphate + D-Fructose 6-phosphate <=> D-Erythrose 4-phosphate + D-Xylulose 5-phosphate. D-Fructose 6-phosphate + D-Glyceraldehyde 3-phosphate <=> D-Erythrose 4-phosphate + D-Xylulose 5-phosphate (R01067, EC 2.2.1.1). Catalysed by transketolase: tktA (S101446_00743), S101446_02552, S101446_02796.
- D-Glyceraldehyde 3-phosphate + Sedoheptulose 7-phosphate <=> D-Xylulose 5-phosphate + D-Ribose 5-phosphate. Sedoheptulose 7-phosphate + D-Glyceraldehyde 3-phosphate <=> D-Ribose 5-phosphate + D-Xylulose 5-phosphate (R01641, EC 2.2.1.1). Catalysed by transketolase: tktA, S101446_02552, S101446_02796.
- D-Ribose 5-phosphate <=> 5-Phospho-alpha-D-ribose 1-diphosphate. ATP + D-Ribose 5-phosphate <=> AMP + 5-Phospho-alpha-D-ribose 1-diphosphate (R01049, EC 2.7.6.1). Catalysed by ribose-phosphate pyrophosphokinase: prpS (S101446_02659).
- D-Ribose 5-phosphate <=> D-Ribulose 5-phosphate (R01056, EC 5.3.1.6). Catalysed by ribose 5-phosphate isomerase A: rpiA (S101446_00749), S101446_02559.
- D-Glyceraldehyde 3-phosphate + Sedoheptulose 7-phosphate <=> D-Erythrose 4-phosphate + D-Fructose 6-phosphate. Sedoheptulose 7-phosphate + D-Glyceraldehyde 3-phosphate <=> D-Erythrose 4-phosphate + D-Fructose 6-phosphate (R08575, EC 2.2.1.2). Catalysed by transaldolase / glucose-6-phosphate isomerase: talA (S101446_00744), S101446_02553.
- D-Fructose 6-phosphate <=> D-Fructose 1,6-bisphosphate. D-Fructose 1,6-bisphosphate + H2O <=> D-Fructose 6-phosphate + Orthophosphate (R00762, EC 3.1.3.11). Catalysed by fructose-1,6-bisphosphatase II / sedoheptulose-1,7-bisphosphatase: S101446_00377.
- 2-Oxoadipate <=> Glutaryl-CoA. 2-Oxoadipate + CoA + NAD+ <=> Glutaryl-CoA + CO2 + NADH + H+ (R01933, EC 1.2.1.-). Catalysed by dihydrolipoyl dehydrogenase: pdhD, S101446_02462; 2-oxoglutarate dehydrogenase E2 component (dihydrolipoamide succinyltransferase): S101446_02461.
- Indole <=> L-Tryptophan. L-Serine + Indole <=> L-Tryptophan + H2O (R00674, EC 4.2.1.20). Catalysed by tryptophan synthase alpha chain: trpA; tryptophan synthase beta chain: trpB.
- S-Adenosyl-L-methionine <=> S-Adenosylmethioninamine. S-Adenosyl-L-methionine + H+ <=> S-Adenosylmethioninamine + CO2 (R00178, EC 4.1.1.50). Catalysed by S-adenosylmethionine decarboxylase: speD (S101446_02778).
- Agmatine <=> Putrescine. Agmatine + H2O <=> Putrescine + Urea (R01157, EC 3.5.3.11). Catalysed by agmatinase: S101446_01430.
- Prephenate <=> 3-(4-Hydroxyphenyl)pyruvate. Prephenate + NAD+ <=> 3-(4-Hydroxyphenyl)pyruvate + CO2 + NADH + H+ (R01728, EC 1.3.1.12). Catalysed by cyclohexadieny/prephenate dehydrogenase: tyrC.
- Isocitrate <=> 2-Oxoglutarate. Isocitrate + NAD+ <=> 2-Oxoglutarate + CO2 + NADH + H+ (R00709, EC 1.1.1.41). Catalysed by isocitrate dehydrogenase (NAD+): idh3 (S101446_03035).
- Isocitrate <=> Oxalosuccinate. Isocitrate + NADP+ <=> Oxalosuccinate + NADPH + H+ (R01899, EC 1.1.1.42). Catalysed by isocitrate dehydrogenase: idh1 (S101446_02102).
- Oxalosuccinate <=> 2-Oxoglutarate. Oxalosuccinate <=> 2-Oxoglutarate + CO2 (R00268, EC 1.1.1.42). Catalysed by isocitrate dehydrogenase: idh1.
- (S)-Malate <=> Oxaloacetate. (S)-Malate + Quinone <=> Oxaloacetate + Hydroquinone (R00361, EC 1.1.5.4). Catalysed by malate dehydrogenase (quinone): S101446_02901.
- (S)-Malate <=> Fumarate. (S)-Malate <=> Fumarate + H2O (R01082, EC 4.2.1.2). Catalysed by fumarate hydratase, class I: fumA (S101446_02527); fumarate hydratase, class II: fumC (S101446_02160).
- D-Glucose 1-phosphate <=> ADP-glucose. ADP-glucose + H2O <=> AMP + D-Glucose 1-phosphate (R00951, EC 3.6.1.21). Catalysed by ADP-sugar diphosphatase: S101446_00578.
- D-Glucose 1-phosphate <=> alpha-D-Glucose 6-phosphate (R00959, EC 5.4.2.2). Catalysed by phosphoglucomutase: S101446_00909.
- alpha-D-Glucose 6-phosphate <=> beta-D-Glucose 6-phosphate (R02739, EC 5.3.1.9). Catalysed by transaldolase / glucose-6-phosphate isomerase: talA, S101446_02553.
- beta-D-Glucose 6-phosphate <=> D-Glucono-1,5-lactone 6-phosphate. beta-D-Glucose 6-phosphate + NADP+ <=> D-Glucono-1,5-lactone 6-phosphate + NADPH + H+ (R02736, EC 1.1.1.363, 1.1.1.49). Catalysed by glucose-6-phosphate 1-dehydrogenase: g6pD (S101446_00746), S101446_01192, S101446_02454, S101446_02555.
- D-Glucono-1,5-lactone 6-phosphate <=> 6-Phospho-D-gluconate. D-Glucono-1,5-lactone 6-phosphate + H2O <=> 6-Phospho-D-gluconate (R02035, EC 3.1.1.31). Catalysed by 6-phosphogluconolactonase: pglS (S101446_00748), S101446_02558; 6-phosphogluconolactonase: S101446_00954.
- 6-Phospho-D-gluconate <=> D-Ribulose 5-phosphate. 6-Phospho-D-gluconate + NADP+ <=> D-Ribulose 5-phosphate + CO2 + NADPH + H+ (R01528, EC 1.1.1.44). Catalysed by 6-phosphogluconate dehydrogenase: gntZ (S101446_00745), S101446_02554.
- 6-Phospho-D-gluconate <=> D-Ribulose 5-phosphate. 6-Phospho-D-gluconate + NAD+ <=> D-Ribulose 5-phosphate + CO2 + NADH + H+ (R10221, EC 1.1.1.343). Catalysed by 6-phosphogluconate dehydrogenase: gntZ, S101446_02554.
- beta-D-Glucose 6-phosphate <=> D-Glucono-1,5-lactone 6-phosphate. beta-D-Glucose 6-phosphate + NAD+ <=> D-Glucono-1,5-lactone 6-phosphate + NADH + H+ (R10907, EC 1.1.1.363). Catalysed by glucose-6-phosphate 1-dehydrogenase: g6pD, S101446_01192, S101446_02454, S101446_02555.
- alpha-D-Glucose 6-phosphate <=> beta-D-Fructose 6-phosphate (R02740, EC 5.3.1.9). Catalysed by transaldolase / glucose-6-phosphate isomerase: talA, S101446_02553.
- alpha-D-Glucose 6-phosphate <=> D-Fructose 6-phosphate (R13199, EC 5.3.1.9). Catalysed by transaldolase / glucose-6-phosphate isomerase: talA, S101446_02553.
- D-Glucose 1-phosphate <=> D-Glucose 6-phosphate (R08639, EC 5.4.2.2). Catalysed by phosphoglucomutase: S101446_00909.
- D-Glucose 6-phosphate <=> D-Glucose. ATP + D-Glucose <=> ADP + D-Glucose 6-phosphate (R00299, EC 2.7.1.2). Catalysed by glucokinase: S101446_03072.
- D-Glucono-1,5-lactone <=> D-Gluconic acid. D-Glucono-1,5-lactone + H2O <=> D-Gluconic acid (R01519, EC 3.1.1.17). Catalysed by gluconolactonase: S101446_02159.
- D-Gluconic acid <=> 6-Phospho-D-gluconate. ATP + D-Gluconic acid <=> ADP + 6-Phospho-D-gluconate (R01737, EC 2.7.1.12). Catalysed by gluconokinase: gntK (S101446_00209), S101446_01400, S101446_02560.
- D-Glucose <=> D-Glucono-1,5-lactone. D-Glucose + Ubiquinone <=> D-Glucono-1,5-lactone + Ubiquinol (R06620, EC 1.1.5.2). Catalysed by quinoprotein glucose dehydrogenase: S101446_00979.
- D-Glucose 6-phosphate <=> D-Fructose 6-phosphate (R00771, EC 5.3.1.9). Catalysed by transaldolase / glucose-6-phosphate isomerase: talA, S101446_02553.
- 1D-myo-Inositol 3-phosphate <=> myo-Inositol. 1D-myo-Inositol 3-phosphate + H2O <=> myo-Inositol + Orthophosphate (R01187, EC 3.1.3.25). Catalysed by myo-inositol-1(or 4)-monophosphatase: impA (S101446_00045), S101446_02573.
- Starch <=> D-Glucose 1-phosphate. Starch + Orthophosphate <=> Amylose + D-Glucose 1-phosphate (R02111, EC 2.4.1.1). Catalysed by glycogen phosphorylase: glgP (S101446_00449); 4-alpha-glucanotransferase: malQ (S101446_00454).
- alpha,alpha-Trehalose <=> D-Glucose. alpha,alpha-Trehalose + H2O <=> 2 D-Glucose (R00010, EC 3.2.1.28). Catalysed by alpha,alpha-trehalase: treA (S101446_02382).
- L-Homoserine <=> O-Succinyl-L-homoserine. Succinyl-CoA + L-Homoserine <=> CoA + O-Succinyl-L-homoserine (R01777, EC 2.3.1.46). Catalysed by homoserine O-acetyltransferase/O-succinyltransferase: S101446_01308.
- Succinate <=> Succinyl-CoA. ATP + Succinate + CoA <=> ADP + Orthophosphate + Succinyl-CoA (R00405, EC 6.2.1.5). Catalysed by succinyl-CoA synthetase alpha subunit: sucD (S101446_00032); succinyl-CoA synthetase beta subunit: sucC (S101446_00033).
- Succinate <=> Fumarate. Quinone + Succinate <=> Hydroquinone + Fumarate (R02164, EC 1.3.5.1). Catalysed by succinate dehydrogenase flavoprotein subunit: sdhA (S101446_02450); succinate dehydrogenase iron-sulfur subunit: sdhB (S101446_02449).
- Succinate <=> Succinyl-CoA. Succinyl-CoA + Acetate <=> Acetyl-CoA + Succinate (R10343, EC 2.8.3.18). Catalysed by succinyl-CoA:acetate CoA-transferase: aarC (S101446_01070).
- L-Threonine <=> Glycine. L-Threonine <=> Glycine + Acetaldehyde (R00751, EC 4.1.2.48). Catalysed by threonine aldolase: ltaE (S101446_00754).
- L-Threonine <=> 2-Oxobutanoate. L-Threonine <=> 2-Oxobutanoate + Ammonia (R00996, EC 4.3.1.19). Catalysed by threonine dehydratase: ilvA.
- Fe-coproporphyrin III <=> Coproporphyrin III. Fe-coproporphyrin III + 2 H+ <=> Coproporphyrin III + Fe2+ (R11329, EC 4.99.1.9). Catalysed by protoporphyrin/coproporphyrin ferrochelatase: hemH.
- Aminofructose 6-phosphate <=> Iminoerythrose 4-phosphate. Aminofructose 6-phosphate + D-Ribose 5-phosphate <=> Iminoerythrose 4-phosphate + Sedoheptulose 7-phosphate (R06590, EC 2.2.1.1). Catalysed by transketolase: tktA, S101446_02552, S101446_02796.
- AMP <=> ADP. ATP + AMP <=> 2 ADP (R00127, EC 2.7.4.3). Catalysed by adenylate kinase: S101446_01503.
- IMP <=> 1-(5'-Phosphoribosyl)-5-formamido-4-imidazolecarboxamide. IMP + H2O <=> 1-(5'-Phosphoribosyl)-5-formamido-4-imidazolecarboxamide (R01127, EC 3.5.4.10). Catalysed by phosphoribosylaminoimidazolecarboxamide formyltransferase / IMP cyclohydrolase: purH (S101446_02296).
- IMP <=> Xanthosine 5'-phosphate. IMP + NAD+ + H2O <=> Xanthosine 5'-phosphate + NADH + H+ (R01130, EC 1.1.1.205). Catalysed by IMP dehydrogenase: S101446_01092.
- Xanthosine 5'-phosphate <=> Xanthine. Xanthosine 5'-phosphate + Diphosphate <=> Xanthine + 5-Phospho-alpha-D-ribose 1-diphosphate (R02142, EC 2.4.2.22). Catalysed by xanthine phosphoribosyltransferase: S101446_01231.
- L-Asparagine <=> L-Aspartate. L-Asparagine + H2O <=> L-Aspartate + Ammonia (R00485, EC 3.5.1.1). Catalysed by L-asparaginase: ansA (S101446_01603).
- Sulfate <=> Adenylyl sulfate. ATP + Sulfate <=> Diphosphate + Adenylyl sulfate (R00529, EC 2.7.7.4). Catalysed by bifunctional enzyme CysN/CysC: S101446_01006; sulfate adenylyltransferase subunit 2: cysD (S101446_01005).
- L-Asparagine <=> L-Aspartate. ATP + L-Aspartate + L-Glutamine + H2O <=> AMP + Diphosphate + L-Asparagine + L-Glutamate (R00578, EC 6.3.5.4). Catalysed by asparagine synthase (glutamine-hydrolysing): asnB (S101446_01881).
- N-Acetylornithine <=> L-Ornithine. N-Acetylornithine + H2O <=> Acetate + L-Ornithine (R00669, EC 3.5.1.16). Catalysed by acetylornithine deacetylase: argE (S101446_00271).
- Ethanol <=> Acetaldehyde. Ethanol + NAD+ <=> Acetaldehyde + NADH + H+ (R00754, EC 1.1.1.1). Catalysed by S-(hydroxymethyl)glutathione dehydrogenase / alcohol dehydrogenase: adhP (S101446_01056), frmA (S101446_03508); alcohol dehydrogenase, propanol-preferring: S101446_01122, S101446_02625.
- 5-Phosphoribosylamine <=> 5-Phospho-alpha-D-ribose 1-diphosphate. 5-Phosphoribosylamine + Diphosphate + L-Glutamate <=> L-Glutamine + 5-Phospho-alpha-D-ribose 1-diphosphate + H2O (R01072, EC 2.4.2.14). Catalysed by amidophosphoribosyltransferase: S101446_02506.
- L-Leucine <=> 4-Methyl-2-oxopentanoate. L-Leucine + 2-Oxoglutarate <=> 4-Methyl-2-oxopentanoate + L-Glutamate (R01090, EC 2.6.1.42). Catalysed by branched-chain amino acid aminotransferase: ilvE, S101446_02485.
- alpha-D-Glucose <=> beta-D-Glucose (R01602, EC 5.1.3.3). Catalysed by aldose 1-epimerase: galM (S101446_02087), S101446_02950.
- beta-D-Glucose <=> beta-D-Glucose 6-phosphate. ATP + beta-D-Glucose <=> ADP + beta-D-Glucose 6-phosphate (R01600, EC 2.7.1.2). Catalysed by glucokinase: S101446_03072.
- Apo-[acyl-carrier protein] <=> Acyl-carrier protein. CoA + Apo-[acyl-carrier protein] <=> Adenosine 3',5'-bisphosphate + Acyl-carrier protein (R01625, EC 2.7.8.7). Catalysed by holo-[acyl-carrier protein] synthase: acpS (S101446_02906), S101446_03273.
- alpha-D-Glucose <=> alpha-D-Glucose 6-phosphate. ATP + alpha-D-Glucose <=> ADP + alpha-D-Glucose 6-phosphate (R01786, EC 2.7.1.2). Catalysed by glucokinase: S101446_03072.
- N-Acetylornithine <=> N-Acetyl-L-glutamate 5-semialdehyde. N-Acetylornithine + 2-Oxoglutarate <=> N-Acetyl-L-glutamate 5-semialdehyde + L-Glutamate (R02283, EC 2.6.1.11). Catalysed by acetylornithine/N-succinyldiaminopimelate aminotransferase: argD (S101446_01819).
- Prunasin <=> Mandelonitrile. Prunasin + H2O <=> Mandelonitrile + D-Glucose (R02558, EC 3.2.1.21). Catalysed by beta-glucosidase: bglX, S101446_02711, S101446_02845.
- (R,R)-Butane-2,3-diol <=> (R)-Acetoin. (R,R)-Butane-2,3-diol + NAD+ <=> (R)-Acetoin + NADH + H+ (R02946, EC 1.1.1.4). Catalysed by (R,R)-butanediol dehydrogenase / meso-butanediol dehydrogenase / diacetyl reductase: rspB (S101446_00265); meso-butanediol dehydrogenase / (S,S)-butanediol dehydrogenase / diacetyl reductase: S101446_00255.
- Prunasin <=> Amygdalin. Prunasin + D-Glucose <=> Amygdalin + H2O (R02985, EC 3.2.1.21). Catalysed by beta-glucosidase: bglX, S101446_02711, S101446_02845.
- (S,S)-Butane-2,3-diol <=> (S)-Acetoin. (S,S)-Butane-2,3-diol + NAD+ <=> (S)-Acetoin + NADH + H+ (R03707, EC 1.1.1.76). Catalysed by meso-butanediol dehydrogenase / (S,S)-butanediol dehydrogenase / diacetyl reductase: S101446_00255.
- 5-Phosphoribosylamine <=> 5'-Phosphoribosylglycinamide. ATP + 5-Phosphoribosylamine + Glycine <=> ADP + Orthophosphate + 5'-Phosphoribosylglycinamide (R04144, EC 6.3.4.13). Catalysed by phosphoribosylamine---glycine ligase: purD (S101446_02499).
- 5'-Phosphoribosylglycinamide <=> 5'-Phosphoribosyl-N-formylglycinamide. 10-Formyltetrahydrofolate + 5'-Phosphoribosylglycinamide <=> Tetrahydrofolate + 5'-Phosphoribosyl-N-formylglycinamide (R04325, EC 2.1.2.2). Catalysed by phosphoribosylglycinamide formyltransferase 1: purN (S101446_03016).
- 5'-Phosphoribosyl-N-formylglycinamide <=> 2-(Formamido)-N1-(5'-phosphoribosyl)acetamidine. ATP + 5'-Phosphoribosyl-N-formylglycinamide + L-Glutamine + H2O <=> ADP + Orthophosphate + 2-(Formamido)-N1-(5'-phosphoribosyl)acetamidine + L-Glutamate (R04463, EC 6.3.5.3). Catalysed by phosphoribosylformylglycinamidine synthase subunit PurS: S101446_01137; phosphoribosylformylglycinamidine synthase subunit PurQ / glutaminase: S101446_01135; phosphoribosylformylglycinamidine synthase subunit PurL: S101446_01134.
- 2-(Formamido)-N1-(5'-phosphoribosyl)acetamidine <=> Aminoimidazole ribotide. ATP + 2-(Formamido)-N1-(5'-phosphoribosyl)acetamidine <=> ADP + Orthophosphate + Aminoimidazole ribotide (R04208, EC 6.3.3.1). Catalysed by phosphoribosylformylglycinamidine cyclo-ligase: purM (S101446_03017).
- Aminoimidazole ribotide <=> 5-Carboxyamino-1-(5-phospho-D-ribosyl)imidazole. ATP + Aminoimidazole ribotide + HCO3- <=> ADP + Orthophosphate + 5-Carboxyamino-1-(5-phospho-D-ribosyl)imidazole (R07404, EC 6.3.4.18). Catalysed by 5-(carboxyamino)imidazole ribonucleotide synthase: purK (S101446_03043).
- 5-Carboxyamino-1-(5-phospho-D-ribosyl)imidazole <=> 1-(5-Phospho-D-ribosyl)-5-amino-4-imidazolecarboxylate (R07405, EC 5.4.99.18). Catalysed by 5-(carboxyamino)imidazole ribonucleotide mutase: purE (S101446_03044).
- 1-(5-Phospho-D-ribosyl)-5-amino-4-imidazolecarboxylate <=> 1-(5'-Phosphoribosyl)-5-amino-4-(N-succinocarboxamide)-imidazole. ATP + 1-(5-Phospho-D-ribosyl)-5-amino-4-imidazolecarboxylate + L-Aspartate <=> ADP + Orthophosphate + 1-(5'-Phosphoribosyl)-5-amino-4-(N-succinocarboxamide)-imidazole (R04591, EC 6.3.2.6). Catalysed by phosphoribosylaminoimidazole-succinocarboxamide synthase: purC (S101446_01138).
- 1-(5'-Phosphoribosyl)-5-amino-4-(N-succinocarboxamide)-imidazole <=> 1-(5'-Phosphoribosyl)-5-amino-4-imidazolecarboxamide. 1-(5'-Phosphoribosyl)-5-amino-4-(N-succinocarboxamide)-imidazole <=> Fumarate + 1-(5'-Phosphoribosyl)-5-amino-4-imidazolecarboxamide (R04559, EC 4.3.2.2). Catalysed by adenylosuccinate lyase: purB (S101446_01140).
- 1-(5'-Phosphoribosyl)-5-amino-4-imidazolecarboxamide <=> 1-(5'-Phosphoribosyl)-5-formamido-4-imidazolecarboxamide. 10-Formyltetrahydrofolate + 1-(5'-Phosphoribosyl)-5-amino-4-imidazolecarboxamide <=> Tetrahydrofolate + 1-(5'-Phosphoribosyl)-5-formamido-4-imidazolecarboxamide (R04560, EC 2.1.2.3). Catalysed by phosphoribosylaminoimidazolecarboxamide formyltransferase / IMP cyclohydrolase: purH.
- 2-Octaprenyl-6-methoxy-1,4-benzoquinone <=> 2-Octaprenyl-3-methyl-6-methoxy-1,4-benzoquinone. 2-Octaprenyl-6-methoxy-1,4-benzoquinone + S-Adenosyl-L-methionine <=> 2-Octaprenyl-3-methyl-6-methoxy-1,4-benzoquinone + S-Adenosyl-L-homocysteine (R04990). Catalysed by demethylmenaquinone methyltransferase / 2-methoxy-6-polyprenyl-1,4-benzoquinol methylase: ubiE.
- 2-Octaprenyl-3-methyl-5-hydroxy-6-methoxy-1,4-benzoquinone <=> Ubiquinone-8. 2-Octaprenyl-3-methyl-5-hydroxy-6-methoxy-1,4-benzoquinone + S-Adenosyl-L-methionine <=> Ubiquinone-8 + S-Adenosyl-L-homocysteine (R05614, EC 2.1.1.64). Catalysed by 2-polyprenyl-6-hydroxyphenyl methylase / 3-demethylubiquinone-9 3-methyltransferase: S101446_00955.
- Diplopterol <=> Squalene. Squalene + H2O <=> Diplopterol (R07323, EC 4.2.1.129). Catalysed by squalene-hopene/tetraprenyl-beta-curcumene cyclase: S101446_01652, S101446_02249.
- Ethanol <=> Acetaldehyde. Ethanol + Ubiquinone <=> Acetaldehyde + Ubiquinol (R09479, EC 1.1.5.5). Catalysed by alcohol dehydrogenase (quinone), dehydrogenase subunit: exaA (S101446_00260), S101446_02119, S101446_02993; alcohol dehydrogenase (quinone), cytochrome c subunit: S101446_02992.
- meso-2,3-Butanediol <=> (S)-Acetoin. meso-2,3-Butanediol + NAD+ <=> (S)-Acetoin + NADH + H+ (R10504, EC 1.1.1.-). Catalysed by (R,R)-butanediol dehydrogenase / meso-butanediol dehydrogenase / diacetyl reductase: rspB.
- meso-2,3-Butanediol <=> (R)-Acetoin. meso-2,3-Butanediol + NAD+ <=> (R)-Acetoin + NADH + H+ (R10505, EC 1.1.1.-). Catalysed by meso-butanediol dehydrogenase / (S,S)-butanediol dehydrogenase / diacetyl reductase: S101446_00255.
- UDP-glucose <=> D-Glucose 1-phosphate. UTP + D-Glucose 1-phosphate <=> Diphosphate + UDP-glucose (R00289, EC 2.7.7.9). Catalysed by UTP--glucose-1-phosphate uridylyltransferase: ugp2 (S101446_00945).
- D-Fructose <=> D-Fructose 6-phosphate. ATP + D-Fructose <=> ADP + D-Fructose 6-phosphate (R00760, EC 2.7.1.4). Catalysed by fructokinase: scrK (S101446_01043).
- UDP-glucose <=> alpha,alpha'-Trehalose 6-phosphate. UDP-glucose + alpha-D-Glucose 6-phosphate <=> UDP + alpha,alpha'-Trehalose 6-phosphate (R02737, EC 2.4.1.15). Catalysed by trehalose 6-phosphate synthase: otsA (S101446_02634), S101446_03056.
- alpha,alpha'-Trehalose 6-phosphate <=> alpha,alpha-Trehalose. alpha,alpha'-Trehalose 6-phosphate + H2O <=> alpha,alpha-Trehalose + Orthophosphate (R02778, EC 3.1.3.12). Catalysed by trehalose 6-phosphate phosphatase: otsB (S101446_02633).
- Prephytoene diphosphate <=> all-trans-Phytoene + Diphosphate (R07270, EC 2.5.1.32). Catalysed by 15-cis-phytoene synthase: S101446_02898.
- Enzyme N6-(dihydrolipoyl)lysine + NAD+ <=> Enzyme N6-(lipoyl)lysine + NADH + H+ (R07618, EC 1.8.1.4). Catalysed by dihydrolipoyl dehydrogenase: pdhD, S101446_02462.

Other genes on the map
- ppdK (S101446_01611): Pyruvate, phosphate dikinase [K01006; EC 2.7.9.1]
- S101446_01947: Indolepyruvate decarboxylase [K01568; EC 4.1.1.1]
- plsX (S101446_01362): Glycerol-3-phosphate 1-O-acyltransferase [K03621; EC 2.3.1.274]
- S101446_00607: Quinoprotein glucose dehydrogenase (PQQ, quinone) [K08261; EC 1.1.99.21, 1.1.99.22]
- S101446_00606: Quinoprotein glucose dehydrogenase (PQQ, quinone) [K28751; EC 1.1.99.21, 1.1.99.22]

Modules complete in this genome
- Valine/isoleucine biosynthesis, pyruvate => valine / 2-oxobutanoate => isoleucine (M00019)
- Cysteine biosynthesis, serine => cysteine (M00021)
- Shikimate pathway, phosphoenolpyruvate + erythrose-4P => chorismate (M00022)
- Tryptophan biosynthesis, chorismate => tryptophan (M00023)
- Histidine biosynthesis, PRPP => histidine (M00026)
- Threonine biosynthesis, aspartate => homoserine => threonine (M00018)
- Leucine biosynthesis, 2-oxoisovalerate => 2-oxoisocaproate (M00432)
- dTDP-L-Rha biosynthesis, Glc-1P => dTDP-L-Rha (M00793)
